C5-Branched dibasic acid metabolism - Pseudomonas sp. SD17-1
KEGG pathway psdd00660
Organism: Pseudomonas sp. SD17-1 (Prokaryotes > Bacteria > other Gammaproteobacteria > Pseudomonas)
Derived from the reference map by orthology, which does not show that the pathway is active here.
Only part of this genome's gene assignments is listed here.
Class: Metabolism > Carbohydrate metabolism

## Reactions
- (R)-2-Methylmalate <=> 2-Methylmaleate. (R)-2-Methylmalate <=> 2-Methylmaleate + H2O (R03896, EC 4.2.1.35). Catalysed by 3-isopropylmalate/(R)-2-methylmalate dehydratase small subunit: leuD (N0B28_18560).
- 2-Methylmaleate <=> D-erythro-3-Methylmalate. 2-Methylmaleate + H2O <=> D-erythro-3-Methylmalate (R03898, EC 4.2.1.35). Catalysed by 3-isopropylmalate/(R)-2-methylmalate dehydratase small subunit: leuD.
- Pyruvate => (S)-2-Acetolactate. (S)-2-Acetolactate + CO2 <=> 2 Pyruvate (R00226, EC 2.2.1.6). Catalysed by acetolactate synthase I/III small subunit: ilvN (N0B28_22315).
- Itaconate <=> Itaconyl-CoA. ATP + Itaconate + CoA <=> ADP + Orthophosphate + Itaconyl-CoA (R02404, EC 6.2.1.5). Catalysed by succinyl-CoA synthetase alpha subunit: sucD (N0B28_08855); succinyl-CoA synthetase beta subunit: sucC (N0B28_08850).
